# Cardiolipin Biosynthesis CL(i-13:0/20:0/i-20:0/22:0) (PW334790)

Organism: Mus musculus
Category: Metabolic
Propagated by homology from PW247988

## Reactions among these elements
1. Dihydroxyacetone phosphate + NADH => Glycerol 3-phosphate + NAD; enzyme: Glycerol-3-phosphate dehydrogenase [NAD(+)], cytoplasmic (Gpd1)
2. Isotridecanoyl-CoA + Glycerol 3-phosphate => Coenzyme A + LysoPA(i-13:0/0:0); enzyme: Glycerol-3-phosphate acyltransferase

## Proteins
Glycerol-3-phosphate dehydrogenase [NAD(+)], cytoplasmic (Gpd1, P13707); Glycerol-3-phosphate dehydrogenase [NAD(+)], cytoplasmic (Gpd1, Q5DTS5); 1-Acyl-sn-glycerol-3-phosphate acyltransferase epsilon (Agpat5, Q9D1E8); 1-acyl-sn-glycerol-3-phosphate acyltransferase epsilon (Agpat5, Q8CGN6); Phosphatidate cytidylyltransferase 2 (Cds2, Q99L43); Phosphatidate cytidylyltransferase 2 (Cds2, Q6NSU1); CDP-diacylglycerol--glycerol-3-phosphate 3-phosphatidyltransferase, mitochondrial (Pgs1, Q8BHF7); CDP-diacylglycerol--glycerol-3-phosphate 3-phosphatidyltransferase, mitochondrial (Pgs1, Q8R4R7); Phosphatidylglycerophosphatase and protein-tyrosine phosphatase 1 (Ptpmt1, Q66GT5); Phosphatidylglycerophosphatase and protein-tyrosine phosphatase 1 (Ptpmt1, Q9D622); Glycerol-3-phosphate acyltransferase; Cardiolipin synthase

## Genes in the diagram
Gpam, Crls1

## Metabolites
Coenzyme A; Cytidine monophosphate; Cytidine triphosphate; Dihydroxyacetone phosphate; Eicosanoyl-CoA; Glycerol 3-phosphate; Hydrogen Ion; Isotridecanoyl-CoA; LysoPA(i-13:0/0:0); NAD; NADH; PG(16:0/16:0); Phosphate; Pyrophosphate; Water

## Description
Cardiolipin (CL) is an important component of the inner mitochondrial membrane where it constitutes about 20% of the total lipid composition. It is essential for the optimal function of numerous enzymes that are involved in mitochondrial energy metabolism (Wikipedia). Cardiolipin biosynthesis occurs mainly in the mitochondria, but there also exists an alternative synthesis route for CDP-diacylglycerol that takes place in the endoplasmic reticulum. This second route may supplement this pathway. All membrane-localized enzymes are coloured dark green in the image. First, dihydroxyacetone phosphate (or glycerone phosphate) from glycolysis is used by the cytosolic enzyme glycerol-3-phosphate dehydrogenase [NAD(+)] to synthesize sn-glycerol 3-phosphate. Second, the mitochondrial outer membrane enzyme glycerol-3-phosphate acyltransferase esterifies an acyl-group to the sn-1 position of sn-glycerol 3-phosphate to form 1-acyl-sn-glycerol 3-phosphate (lysophosphatidic acid or LPA). Third, the enzyme 1-acyl-sn-glycerol-3-phosphate acyltransferase converts LPA into phosphatidic acid (PA or 1,2-diacyl-sn-glycerol 3-phosphate) by esterifying an acyl-group to the sn-2 position of the glycerol backbone. PA is then transferred to the inner mitochondrial membrane to continue cardiolipin synthesis. Fourth, magnesium-dependent phosphatidate cytidylyltransferase catalyzes the conversion of PA into CDP-diacylglycerol. Fifth, CDP-diacylglycerol--glycerol-3-phosphate 3-phosphatidyltransferase synthesizes phosphatidylglycerophosphate (PGP). Sixth, phosphatidylglycerophosphatase and protein-tyrosine phosphatase dephosphorylates PGP to form phosphatidylglycerol (PG). Last, cardiolipin synthase catalyzes the synthesis of cardiolipin by transferring a phosphatidyl group from a second CDP-diacylglycerol to PG. It requires a divalent metal cation cofactor.